One subsystem of AGORA2 Escherichia coli O104 H4 str Ec12 0466, a genome-scale metabolic model of Escherichia coli O104 H4 str Ec12 0466, version 2.01: 4 reactions and 5 genes.

1. 4 hydroxybenzoate carboxy lyase phenol forming
   4-hydroxybenzoate + proton <=> Carbon dioxide + Phenol  (cytosol)
   Genes: AK818_RS17505

2. 4-Nitrophenyl phosphate phosphohydrolase, EC 3.1.3.1, 3.1.3.2, 3.1.3.41
   4-nitrophenyl phosphate(2-) + Water => proton + hydrogenphosphate + 4-Hydroxynitrobenzene, p-Nitrophenol  (cytosol)
   Genes: AK818_RS20910 or WP_001351506.1

3. ATP:anthranilate N-adenylyltransferase
   anthranilate + ATP <=> N-Adenylylanthranilate + Diphosphate  (cytosol)
   Genes: AK818_RS19720

4. Acylamide aminohydrolase, EC 3.5.1.4
   Benzamide + Water => benzoate + Ammonium  (cytosol)
   Genes: AK818_RS20110

Genes: AK818_RS17505, AK818_RS20910, WP_001351506.1, AK818_RS19720, AK818_RS20110

Subsystem: Aminobenzoate degradation